Pathway: Carbon metabolism - Erythrobacter sp. THAF29
KEGG pathway erf01200
Organism: Erythrobacter sp. THAF29 (Prokaryotes > Bacteria > Alphaproteobacteria > Erythrobacter)
The steps and any description are KEGG's general ones. This genome's genes are matched to them by orthology.
Class: Pathway map

Carbon metabolism is the most basic aspect of life. This map presents an overall view of central carbon metabolism, where the number of carbons is shown for each compound denoted by a circle, excluding a cofactor (CoA, CoM, THF, or THMPT) that is replaced by an asterisk. The map contains carbon utilization pathways of glycolysis (map00010), pentose phosphate pathway (map00030), and citrate cycle (map00020), and six known carbon fixation pathways (map00710 and map00720) as well as some pathways of methane metabolism (map00680). The six carbon fixation pathways are: (1) reductive pentose phosphate cycle (Calvin cycle) in plants and cyanobacteria that perform oxygenic photosynthesis, (2) reductive citrate cycle in photosynthetic green sulfur bacteria and some chemolithoautotrophs, (3) 3-hydroxypropionate bi-cycle in photosynthetic green nonsulfur bacteria, two variants of 4-hydroxybutyrate pathways in Crenarchaeota called (4) hydroxypropionate-hydroxybutyrate cycle and (5) dicarboxylate-hydroxybutyrate cycle, and (6) reductive acetyl-CoA pathway in methanogenic bacteria.

## Citrate cycle (TCA cycle, Krebs cycle) (module M00009, complete in this genome)
1) Acetyl-CoA + Oxaloacetate <=> Citrate. Citrate + CoA <=> Acetyl-CoA + H2O + Oxaloacetate (R00351, EC 2.3.3.1). Catalysed by citrate synthase: gltA2 (FIU90_10545).
2) Citrate => Isocitrate. Citrate <=> cis-Aconitate + H2O (R01325, EC 4.2.1.3). Catalysed by aconitate hydratase A / 2-methylisocitrate dehydratase: acnA (FIU90_15425). Then: Isocitrate <=> cis-Aconitate + H2O (R01900, EC 4.2.1.3). Catalysed by aconitate hydratase A / 2-methylisocitrate dehydratase: acnA. Alternatively: Citrate <=> Isocitrate (R01324, EC 4.2.1.3). Catalysed by aconitate hydratase A / 2-methylisocitrate dehydratase: acnA.
3) Isocitrate => 2-Oxoglutarate. Isocitrate + NADP+ <=> Oxalosuccinate + NADPH + H+ (R01899, EC 1.1.1.42). Catalysed by isocitrate dehydrogenase: icd (FIU90_11655). Then: Oxalosuccinate <=> 2-Oxoglutarate + CO2 (R00268, EC 1.1.1.42). Catalysed by isocitrate dehydrogenase: icd. Alternatively: Isocitrate + NADP+ <=> 2-Oxoglutarate + CO2 + NADPH + H+ (R00267, EC 1.1.1.42). Catalysed by isocitrate dehydrogenase: icd.
4) 2-Oxoglutarate + Enzyme N6-(lipoyl)lysine => [Dihydrolipoyllysine-residue succinyltransferase] S-succinyldihydrolipoyllysine. 2-Oxoglutarate + Thiamin diphosphate <=> 3-Carboxy-1-hydroxypropyl-ThPP + CO2 (R00621, EC 1.2.4.2). Catalysed by 2-oxoglutarate dehydrogenase E1 component: sucA (FIU90_11885). Then: 3-Carboxy-1-hydroxypropyl-ThPP + Enzyme N6-(lipoyl)lysine <=> [Dihydrolipoyllysine-residue succinyltransferase] S-succinyldihydrolipoyllysine + Thiamin diphosphate (R03316, EC 1.2.4.2). Catalysed by 2-oxoglutarate dehydrogenase E1 component: sucA. Alternatively: 2-Oxoglutarate + Enzyme N6-(lipoyl)lysine <=> [Dihydrolipoyllysine-residue succinyltransferase] S-succinyldihydrolipoyllysine + CO2 (R01700, EC 1.2.4.2). Catalysed by 2-oxoglutarate dehydrogenase E1 component: sucA.
5) [Dihydrolipoyllysine-residue succinyltransferase] S-succinyldihydrolipoyllysine => Succinyl-CoA + Enzyme N6-(dihydrolipoyl)lysine. Succinyl-CoA + Enzyme N6-(dihydrolipoyl)lysine <=> CoA + [Dihydrolipoyllysine-residue succinyltransferase] S-succinyldihydrolipoyllysine (R02570, EC 2.3.1.61). Catalysed by 2-oxoglutarate dehydrogenase E2 component (dihydrolipoamide succinyltransferase): sucB (FIU90_11890).
6) Enzyme N6-(dihydrolipoyl)lysine => Enzyme N6-(lipoyl)lysine. Enzyme N6-(dihydrolipoyl)lysine + NAD+ <=> Enzyme N6-(lipoyl)lysine + NADH + H+ (R07618, EC 1.8.1.4). Catalysed by dihydrolipoyl dehydrogenase: lpd1 (FIU90_10220), lpd2 (FIU90_11895).
7) Succinyl-CoA <=> Succinate. ATP + Succinate + CoA <=> ADP + Orthophosphate + Succinyl-CoA (R00405, EC 6.2.1.5). Catalysed by succinyl-CoA synthetase alpha subunit: sucD (FIU90_11880); succinyl-CoA synthetase beta subunit: sucC (FIU90_01860).
8) Succinate <=> Fumarate. Quinone + Succinate <=> Hydroquinone + Fumarate (R02164, EC 1.3.5.1). Catalysed by succinate dehydrogenase flavoprotein subunit: sdhA (FIU90_11100); succinate dehydrogenase iron-sulfur subunit: sdhB (FIU90_10765); succinate dehydrogenase cytochrome b subunit: FIU90_11110; succinate dehydrogenase membrane anchor subunit: sdhD (FIU90_11105).
9) Fumarate <=> (S)-Malate. (S)-Malate <=> Fumarate + H2O (R01082, EC 4.2.1.2). Catalysed by fumarate hydratase, class II: fumC (FIU90_02435).
10) (S)-Malate <=> Oxaloacetate. (S)-Malate + NAD+ <=> Oxaloacetate + NADH + H+ (R00342, EC 1.1.1.37). Catalysed by malate dehydrogenase: mdh (FIU90_11865).

## Glycolysis, core module involving three-carbon compounds (module M00002, complete in this genome)
1) Glycerone phosphate <=> D-Glyceraldehyde 3-phosphate. D-Glyceraldehyde 3-phosphate <=> Glycerone phosphate (R01015, EC 5.3.1.1). Catalysed by triosephosphate isomerase (TIM): tpiA (FIU90_10480).
2) D-Glyceraldehyde 3-phosphate <=> 3-Phospho-D-glyceroyl phosphate. D-Glyceraldehyde 3-phosphate + Orthophosphate + NAD+ <=> 3-Phospho-D-glyceroyl phosphate + NADH + H+ (R01061, EC 1.2.1.12). Catalysed by glyceraldehyde 3-phosphate dehydrogenase (phosphorylating): gap (FIU90_09230).
3) 3-Phospho-D-glyceroyl phosphate <=> 3-Phospho-D-glycerate. ATP + 3-Phospho-D-glycerate <=> ADP + 3-Phospho-D-glyceroyl phosphate (R01512, EC 2.7.2.3). Catalysed by phosphoglycerate kinase: pgk (FIU90_09235).
4) 3-Phospho-D-glycerate <=> 2-Phospho-D-glycerate. 2-Phospho-D-glycerate <=> 3-Phospho-D-glycerate (R01518, EC 5.4.2.11). Catalysed by 2,3-bisphosphoglycerate-dependent phosphoglycerate mutase: gpmA (FIU90_01800).
5) 2-Phospho-D-glycerate <=> Phosphoenolpyruvate. 2-Phospho-D-glycerate <=> Phosphoenolpyruvate + H2O (R00658, EC 4.2.1.11). Catalysed by enolase 1/2/3: eno (FIU90_09745).
6) Phosphoenolpyruvate => Pyruvate. ATP + Pyruvate <=> ADP + Phosphoenolpyruvate (R00200, EC 2.7.1.40). Catalysed by pyruvate kinase: ttuE (FIU90_00665), FIU90_15090.

## Pentose phosphate pathway, non-oxidative phase, fructose-6P => ribose-5P (module M00007, complete in this genome)
1) D-Fructose 6-phosphate + D-Glyceraldehyde 3-phosphate <=> D-Erythrose 4-phosphate + D-Xylulose 5-phosphate (R01067, EC 2.2.1.1). Catalysed by transketolase: tktA (FIU90_09225).
2) D-Erythrose 4-phosphate + D-Fructose 6-phosphate <=> Sedoheptulose 7-phosphate + D-Glyceraldehyde 3-phosphate. Sedoheptulose 7-phosphate + D-Glyceraldehyde 3-phosphate <=> D-Erythrose 4-phosphate + D-Fructose 6-phosphate (R08575, EC 2.2.1.2). Catalysed by transaldolase: tal (FIU90_12535).
3) Sedoheptulose 7-phosphate + D-Glyceraldehyde 3-phosphate <=> D-Ribose 5-phosphate + D-Xylulose 5-phosphate (R01641, EC 2.2.1.1). Catalysed by transketolase: tktA.
4) D-Xylulose 5-phosphate <=> D-Ribulose 5-phosphate. D-Ribulose 5-phosphate <=> D-Xylulose 5-phosphate (R01529, EC 5.1.3.1). Catalysed by ribulose-phosphate 3-epimerase: rpe (FIU90_02860).
5) D-Ribulose 5-phosphate <=> D-Ribose 5-phosphate. D-Ribose 5-phosphate <=> D-Ribulose 5-phosphate (R01056, EC 5.3.1.6). Catalysed by ribose 5-phosphate isomerase B: ywlF (FIU90_09650).

## Glyoxylate cycle (module M00012, complete in this genome)
1) Acetyl-CoA + Oxaloacetate <=> Citrate. Reaction R00351 (gltA2), as in step 1 of module M00009.
2) Citrate => cis-Aconitate. Reaction R01325 (acnA), as in step 2 of module M00009.
3) cis-Aconitate => Isocitrate. Reaction R01900 (acnA), as in step 2 of module M00009.
4) Isocitrate => Glyoxylate. Isocitrate <=> Succinate + Glyoxylate (R00479, EC 4.1.3.1). Catalysed by isocitrate/methylisocitrate lyase: FIU90_09300.
5) Acetyl-CoA + Glyoxylate <=> (S)-Malate. (S)-Malate + CoA <=> Acetyl-CoA + H2O + Glyoxylate (R00472, EC 2.3.3.9). Catalysed by malate synthase: glcB (FIU90_12760).
6) (S)-Malate <=> Oxaloacetate. Reaction R00342 (mdh), as in step 10 of module M00009.

## Entner-Doudoroff pathway, glucose-6P => glyceraldehyde-3P + pyruvate (module M00008, complete in this genome)
1) beta-D-Glucose 6-phosphate => D-Glucono-1,5-lactone 6-phosphate. beta-D-Glucose 6-phosphate + NADP+ <=> D-Glucono-1,5-lactone 6-phosphate + NADPH + H+ (R02736, EC 1.1.1.363, 1.1.1.49). Catalysed by glucose-6-phosphate 1-dehydrogenase: zwf (FIU90_05055).
2) D-Glucono-1,5-lactone 6-phosphate => 6-Phospho-D-gluconate. D-Glucono-1,5-lactone 6-phosphate + H2O <=> 6-Phospho-D-gluconate (R02035, EC 3.1.1.31). Catalysed by 6-phosphogluconolactonase: pgl (FIU90_14840).
3) 6-Phospho-D-gluconate => 2-Dehydro-3-deoxy-6-phospho-D-gluconate. 6-Phospho-D-gluconate <=> 2-Dehydro-3-deoxy-6-phospho-D-gluconate + H2O (R02036, EC 4.2.1.12). Catalysed by phosphogluconate dehydratase: edd (FIU90_05050).
4) 2-Dehydro-3-deoxy-6-phospho-D-gluconate <=> D-Glyceraldehyde 3-phosphate + Pyruvate (R05605, EC 4.1.2.14). Catalysed by 2-dehydro-3-deoxyphosphogluconate aldolase / (4S)-4-hydroxy-2-oxoglutarate aldolase: eda (FIU90_14005).

## Glycine cleavage system (module M00621, complete in this genome)
1) Glycine + Lipoylprotein <=> [Protein]-S8-aminomethyldihydrolipoyllysine + CO2 (R03425, EC 1.4.4.2). Catalysed by glycine cleavage system P protein (glycine dehydrogenase) subunit 1: gcvPA (FIU90_14930); glycine cleavage system P protein (glycine dehydrogenase) subunit 2: gcvPB (FIU90_14925).
2) [Protein]-S8-aminomethyldihydrolipoyllysine + Tetrahydrofolate <=> Dihydrolipoylprotein + 5,10-Methylenetetrahydrofolate + Ammonia (R04125, EC 2.1.2.10). Catalysed by glycine cleavage system T protein (aminomethyltransferase): gcvT (FIU90_14940).
3) Dihydrolipoylprotein => Lipoylprotein. Dihydrolipoylprotein + NAD+ <=> Lipoylprotein + NADH + H+ (R03815, EC 1.8.1.4). Catalysed by dihydrolipoyl dehydrogenase: lpd1, lpd2.
4) From the substrate of step 2: Glycine + Tetrahydrofolate => Ammonia + 5,10-Methylenetetrahydrofolate. Glycine + Tetrahydrofolate + NAD+ <=> 5,10-Methylenetetrahydrofolate + Ammonia + CO2 + NADH + H+ (R01221, EC 1.4.1.27). Catalysed by glycine cleavage system P protein (glycine dehydrogenase) subunit 1: gcvPA; glycine cleavage system P protein (glycine dehydrogenase) subunit 2: gcvPB; dihydrolipoyl dehydrogenase: lpd1, lpd2; glycine cleavage system T protein (aminomethyltransferase): gcvT; glycine cleavage system H protein: gcvH (FIU90_14935).

## Serine biosynthesis, glycerate-3P => serine (module M00020, complete in this genome)
1) 3-Phospho-D-glycerate => 3-Phosphonooxypyruvate. 3-Phospho-D-glycerate + NAD+ <=> 3-Phosphonooxypyruvate + NADH + H+ (R01513, EC 1.1.1.95). Catalysed by D-3-phosphoglycerate dehydrogenase / 2-oxoglutarate reductase: serA (FIU90_06090).
2) 3-Phosphonooxypyruvate => O-Phospho-L-serine. O-Phospho-L-serine + 2-Oxoglutarate <=> 3-Phosphonooxypyruvate + L-Glutamate (R04173, EC 2.6.1.52). Catalysed by phosphoserine aminotransferase: serC (FIU90_06085).
3) O-Phospho-L-serine => L-Serine. O-Phospho-L-serine + H2O <=> L-Serine + Orthophosphate (R00582, EC 3.1.3.3). Catalysed by phosphoserine phosphatase: serB (FIU90_09520).

## Cysteine biosynthesis, serine => cysteine (module M00021, complete in this genome)
1) L-Serine => O-Acetyl-L-serine. L-Serine + Acetyl-CoA <=> O-Acetyl-L-serine + CoA (R00586, EC 2.3.1.30). Catalysed by serine O-acetyltransferase: cysE (FIU90_12690).
2) O-Acetyl-L-serine + Hydrogen sulfide => L-Cysteine. O-Acetyl-L-serine + Hydrogen sulfide <=> L-Cysteine + Acetate (R00897, EC 2.5.1.47). Catalysed by cysteine synthase: cysK1 (FIU90_05845), cysK2 (FIU90_09960).

## CAM (Crassulacean acid metabolism), light (module M00169, complete in this genome)
1) (S)-Malate <=> Pyruvate + CO2. (S)-Malate + NADP+ <=> Pyruvate + CO2 + NADPH + H+ (R00216, EC 1.1.1.40). Catalysed by malate dehydrogenase (oxaloacetate-decarboxylating)(NADP+): tme (FIU90_01005).
2) Pyruvate => Phosphoenolpyruvate. ATP + Pyruvate + Orthophosphate <=> AMP + Phosphoenolpyruvate + Diphosphate (R00206, EC 2.7.9.1). Catalysed by pyruvate, orthophosphate dikinase: ppdK (FIU90_09925).

## Reductive pentose phosphate cycle (Calvin cycle) (module M00165, partly present)
1) CO2 + D-Ribulose 1,5-bisphosphate => 3-Phospho-D-glycerate. Reaction R00024. No gene is listed for this step.
2) 3-Phospho-D-glycerate <=> 3-Phospho-D-glyceroyl phosphate. Reaction R01512 (pgk), as in step 3 of module M00002.
3) 3-Phospho-D-glyceroyl phosphate <=> D-Glyceraldehyde 3-phosphate. Reaction R01061 (gap), as in step 2 of module M00002.
4) D-Glyceraldehyde 3-phosphate <=> Glycerone phosphate. Reaction R01015 (tpiA), as in step 1 of module M00002.
5) D-Glyceraldehyde 3-phosphate + Glycerone phosphate <=> D-Fructose 1,6-bisphosphate. D-Fructose 1,6-bisphosphate <=> Glycerone phosphate + D-Glyceraldehyde 3-phosphate (R01068, EC 4.1.2.13). Catalysed by fructose-bisphosphate aldolase, class I: fda (FIU90_09250).
6) D-Fructose 1,6-bisphosphate => D-Fructose 6-phosphate. D-Fructose 1,6-bisphosphate + H2O <=> D-Fructose 6-phosphate + Orthophosphate (R00762, EC 3.1.3.11). Catalysed by fructose-1,6-bisphosphatase II / sedoheptulose-1,7-bisphosphatase: glpX (FIU90_01380).
7) D-Fructose 6-phosphate + D-Glyceraldehyde 3-phosphate <=> D-Erythrose 4-phosphate + D-Xylulose 5-phosphate. Reaction R01067 (tktA), as in step 1 of module M00007.
8) D-Erythrose 4-phosphate + Glycerone phosphate => Sedoheptulose 1,7-bisphosphate. Sedoheptulose 1,7-bisphosphate <=> Glycerone phosphate + D-Erythrose 4-phosphate (R01829, EC 4.1.2.13). Catalysed by fructose-bisphosphate aldolase, class I: fda.
9) From the product of step 7: D-Erythrose 4-phosphate + D-Fructose 6-phosphate <=> Sedoheptulose 7-phosphate + D-Glyceraldehyde 3-phosphate. Reaction R08575 (tal), as in step 2 of module M00007.
10) From the product of step 8: Sedoheptulose 1,7-bisphosphate => Sedoheptulose 7-phosphate. Sedoheptulose 1,7-bisphosphate + H2O <=> Sedoheptulose 7-phosphate + Orthophosphate (R01845, EC 3.1.3.11, 3.1.3.37). Catalysed by fructose-1,6-bisphosphatase II / sedoheptulose-1,7-bisphosphatase: glpX.
11) Sedoheptulose 7-phosphate + D-Glyceraldehyde 3-phosphate <=> D-Ribose 5-phosphate + D-Xylulose 5-phosphate. Reaction R01641 (tktA), as in step 3 of module M00007.
12) D-Ribose 5-phosphate <=> D-Ribulose 5-phosphate. Reaction R01056 (ywlF), as in step 5 of module M00007.
13) From the product of step 11: D-Xylulose 5-phosphate <=> D-Ribulose 5-phosphate. Reaction R01529 (rpe), as in step 4 of module M00007.
14) D-Ribulose 5-phosphate => D-Ribulose 1,5-bisphosphate. Reaction R01523. No gene is listed for this step.

## Pentose phosphate pathway (Pentose phosphate cycle) (module M00004, partly present)
1) beta-D-Glucose 6-phosphate => D-Glucono-1,5-lactone 6-phosphate. Reaction R02736 (zwf), as in step 1 of module M00008. Alternatively: beta-D-Glucose 6-phosphate + NAD+ <=> D-Glucono-1,5-lactone 6-phosphate + NADH + H+ (R10907, EC 1.1.1.363). Catalysed by glucose-6-phosphate 1-dehydrogenase: zwf.
2) D-Glucono-1,5-lactone 6-phosphate => 6-Phospho-D-gluconate. Reaction R02035 (pgl), as in step 2 of module M00008.
3) 6-Phospho-D-gluconate => D-Ribulose 5-phosphate. Reaction R01528 or R10221. No gene is listed for this step.
4) D-Ribulose 5-phosphate <=> D-Xylulose 5-phosphate. Reaction R01529 (rpe), as in step 4 of module M00007.
5) From the product of step 3: D-Ribulose 5-phosphate <=> D-Ribose 5-phosphate. Reaction R01056 (ywlF), as in step 5 of module M00007.
6) D-Ribose 5-phosphate + D-Xylulose 5-phosphate <=> Sedoheptulose 7-phosphate + D-Glyceraldehyde 3-phosphate. Reaction R01641 (tktA), as in step 3 of module M00007.
7) Sedoheptulose 7-phosphate + D-Glyceraldehyde 3-phosphate <=> D-Erythrose 4-phosphate + D-Fructose 6-phosphate. Reaction R08575 (tal), as in step 2 of module M00007.
8) D-Erythrose 4-phosphate + D-Xylulose 5-phosphate <=> D-Fructose 6-phosphate + D-Glyceraldehyde 3-phosphate. Reaction R01067 (tktA), as in step 1 of module M00007.
9) D-Fructose 6-phosphate <=> alpha-D-Glucose 6-phosphate. alpha-D-Glucose 6-phosphate <=> D-Fructose 6-phosphate (R13199, EC 5.3.1.9). Catalysed by glucose-6-phosphate isomerase: pgi (FIU90_08795).
10) alpha-D-Glucose 6-phosphate <=> beta-D-Glucose 6-phosphate (R02739, EC 5.3.1.9). Catalysed by glucose-6-phosphate isomerase: pgi.

## Propanoyl-CoA metabolism, propanoyl-CoA => succinyl-CoA (module M00741, partly present)
1) Propanoyl-CoA => (S)-Methylmalonyl-CoA. ATP + Propanoyl-CoA + HCO3- <=> ADP + Orthophosphate + (S)-Methylmalonyl-CoA (R01859, EC 6.4.1.3). Catalysed by propionyl-CoA carboxylase beta subunit: accD1 (FIU90_08830).
2) (S)-Methylmalonyl-CoA => (R)-Methylmalonyl-CoA. (R)-Methylmalonyl-CoA <=> (S)-Methylmalonyl-CoA (R02765, EC 5.1.99.1). Catalysed by methylmalonyl-CoA/ethylmalonyl-CoA epimerase: FIU90_08835.
3) (R)-Methylmalonyl-CoA <=> Succinyl-CoA (R00833, EC 5.4.99.2). Catalysed by methylmalonyl-CoA mutase: scpA2 (FIU90_08845).

## C4-dicarboxylic acid cycle, phosphoenolpyruvate carboxykinase type (module M00170, partly present)
1) Phosphoenolpyruvate => Oxaloacetate. Orthophosphate + Oxaloacetate <=> H2O + Phosphoenolpyruvate + CO2 (R00345, EC 4.1.1.31). Catalysed by phosphoenolpyruvate carboxylase: ppc (FIU90_05040).
2) Oxaloacetate <=> L-Aspartate. Reaction R00355. No gene is listed for this step.
3) L-Aspartate <=> Oxaloacetate. Reaction R00355. No gene is listed for this step.
4) Oxaloacetate => Phosphoenolpyruvate. ATP + Oxaloacetate <=> ADP + Phosphoenolpyruvate + CO2 (R00341, EC 4.1.1.49). Catalysed by phosphoenolpyruvate carboxykinase (ATP): pckA (FIU90_06240).

## Further reactions
- Acetyl-CoA => Malonyl-CoA. ATP + Acetyl-CoA + HCO3- <=> ADP + Orthophosphate + Malonyl-CoA (R00742, EC 6.4.1.2). Catalysed by acetyl-CoA carboxylase, biotin carboxylase subunit: accC (FIU90_07465); acetyl-CoA carboxylase carboxyl transferase subunit alpha: accA2 (FIU90_08910); acetyl-CoA carboxylase carboxyl transferase subunit beta: accD2 (FIU90_11560); acetyl-CoA carboxylase biotin carboxyl carrier protein: accB (FIU90_07470).
- 2-Methylfumaryl-CoA <=> 3-Methylfumaryl-CoA (R09283, EC 5.4.1.3). Catalysed by 2-methylfumaryl-CoA isomerase: fldA (FIU90_03320).
- 3-Methylfumaryl-CoA => (3S)-Citramalyl-CoA. 3-Methylfumaryl-CoA + H2O <=> (3S)-Citramalyl-CoA (R09282, EC 4.2.1.153). Catalysed by 3-methylfumaryl-CoA hydratase: FIU90_03310.
- Crotonoyl-CoA <=> (S)-3-Hydroxybutanoyl-CoA. (S)-3-Hydroxybutanoyl-CoA <=> Crotonoyl-CoA + H2O (R03026, EC 4.2.1.150). Catalysed by short-chain-enoyl-CoA hydratase: echA3 (FIU90_08105), echA4 (FIU90_08715).
- Acetoacetyl-CoA <=> Acetyl-CoA. 2 Acetyl-CoA <=> CoA + Acetoacetyl-CoA (R00238, EC 2.3.1.16, 2.3.1.9). Catalysed by acetyl-CoA C-acetyltransferase: fadA1 (FIU90_03240), FIU90_03315, fadA2 (FIU90_04500), FIU90_04505, fadA3 (FIU90_05600), thlA (FIU90_10695).
- Acetoacetyl-CoA <=> (R)-3-Hydroxybutanoyl-CoA. (R)-3-Hydroxybutanoyl-CoA + NADP+ <=> Acetoacetyl-CoA + NADPH + H+ (R01977, EC 1.1.1.36). Catalysed by acetoacetyl-CoA reductase: phbB1 (FIU90_03130).
- (2S)-Ethylmalonyl-CoA <=> (2R)-Ethylmalonyl-CoA (R09979, EC 5.1.99.1). Catalysed by methylmalonyl-CoA/ethylmalonyl-CoA epimerase: FIU90_08835.
- alpha-D-Glucose => alpha-D-Glucose 6-phosphate. ATP + alpha-D-Glucose <=> ADP + alpha-D-Glucose 6-phosphate (R01786, EC 2.7.1.2). Catalysed by glucokinase: glk (FIU90_05045).
- Glycine => L-Serine. 5,10-Methylenetetrahydrofolate + Glycine + H2O <=> Tetrahydrofolate + L-Serine (R00945, EC 2.1.2.1). Catalysed by glycine hydroxymethyltransferase: glyA1 (FIU90_09645).
- Acetate => Acetyl-CoA. ATP + Acetate + CoA <=> AMP + Diphosphate + Acetyl-CoA (R00235, EC 6.2.1.1). Catalysed by acetyl-CoA synthetase: acsA (FIU90_13020).
- 10-Formyltetrahydrofolate => 5,10-Methenyltetrahydrofolate. 5,10-Methenyltetrahydrofolate + H2O <=> 10-Formyltetrahydrofolate + H+ (R01655, EC 3.5.4.9). Catalysed by methylenetetrahydrofolate dehydrogenase (NADP+) / methenyltetrahydrofolate cyclohydrolase: folD (FIU90_03770).
- 5,10-Methenyltetrahydrofolate => 5,10-Methylenetetrahydrofolate. 5,10-Methylenetetrahydrofolate + NADP+ <=> 5,10-Methenyltetrahydrofolate + NADPH (R01220, EC 1.5.1.5). Catalysed by methylenetetrahydrofolate dehydrogenase (NADP+) / methenyltetrahydrofolate cyclohydrolase: folD.
- 5,10-Methylenetetrahydrofolate => 5-Methyltetrahydrofolate. 5-Methyltetrahydrofolate + NAD+ <=> 5,10-Methylenetetrahydrofolate + NADH + H+ (R07168, EC 1.5.1.54). Catalysed by methylenetetrahydrofolate reductase (NADH): metF (FIU90_14960).
- 3-Oxopropanoate => Acetyl-CoA. 3-Oxopropanoate + CoA + NAD+ <=> Acetyl-CoA + CO2 + NADH + H+ (R00705, EC 1.2.1.18, 1.2.1.27). Catalysed by malonate-semialdehyde dehydrogenase (acetylating) / methylmalonate-semialdehyde dehydrogenase: mmsA (FIU90_14870).
- 3-Oxopropanoate => Acetyl-CoA. 3-Oxopropanoate + CoA + NADP+ <=> Acetyl-CoA + CO2 + NADPH + H+ (R00706, EC 1.2.1.18). Catalysed by malonate-semialdehyde dehydrogenase (acetylating) / methylmalonate-semialdehyde dehydrogenase: mmsA.
- 2-Dehydro-3-deoxy-D-gluconate => 2-Dehydro-3-deoxy-6-phospho-D-gluconate. ATP + 2-Dehydro-3-deoxy-D-gluconate <=> ADP + 2-Dehydro-3-deoxy-6-phospho-D-gluconate (R01541, EC 2.7.1.45). Catalysed by 2-dehydro-3-deoxygluconokinase: kdgK2 (FIU90_09090).
- D-Ribose 5-phosphate <=> 5-Phospho-alpha-D-ribose 1-diphosphate. ATP + D-Ribose 5-phosphate <=> AMP + 5-Phospho-alpha-D-ribose 1-diphosphate (R01049, EC 2.7.6.1). Catalysed by ribose-phosphate pyrophosphokinase: prs (FIU90_01370).
- (Z)-But-2-ene-1,2,3-tricarboxylate <=> (2S,3R)-3-Hydroxybutane-1,2,3-tricarboxylate. (2S,3R)-3-Hydroxybutane-1,2,3-tricarboxylate <=> (Z)-But-2-ene-1,2,3-tricarboxylate + H2O (R04425, EC 4.2.1.99). Catalysed by aconitate hydratase A / 2-methylisocitrate dehydratase: acnA.
- Pyruvate => Acetyl-CoA. Pyruvate + CoA + NAD+ <=> Acetyl-CoA + CO2 + NADH + H+ (R00209, EC 1.2.1.104). Catalysed by pyruvate dehydrogenase E1 component subunit alpha: acoA2 (FIU90_10415); pyruvate dehydrogenase E1 component subunit beta: bfmBAB (FIU90_10410); dihydrolipoyl dehydrogenase: lpd1, lpd2; pyruvate dehydrogenase E2 component (dihydrolipoyllysine-residue acetyltransferase): pdhC2 (FIU90_10205).
- (S)-3-Hydroxybutanoyl-CoA <=> Acetoacetyl-CoA. (S)-3-Hydroxybutanoyl-CoA + NADP+ <=> Acetoacetyl-CoA + NADPH + H+ (R01976, EC 1.1.1.157). Catalysed by 3-hydroxybutyryl-CoA dehydrogenase: mmgB (FIU90_01025).
- 2-Oxoglutarate => Succinyl-CoA. 2-Oxoglutarate + CoA + NAD+ <=> Succinyl-CoA + CO2 + NADH + H+ (R08549, EC 1.2.1.105). Catalysed by 2-oxoglutarate dehydrogenase E1 component: sucA; dihydrolipoyl dehydrogenase: lpd1, lpd2; 2-oxoglutarate dehydrogenase E2 component (dihydrolipoamide succinyltransferase): sucB.
- alpha-D-Glucose 6-phosphate <=> beta-D-Fructose 6-phosphate (R02740, EC 5.3.1.9). Catalysed by glucose-6-phosphate isomerase: pgi.
- L-Serine => Ammonia + Pyruvate. L-Serine <=> Pyruvate + Ammonia (R00220, EC 4.3.1.19). Catalysed by threonine dehydratase: tdcB1 (FIU90_05745), tdcB2 (FIU90_08685).
- Formaldehyde => Formate. S-Formylglutathione + H2O <=> Formate + Glutathione (R00527, EC 3.1.2.12). Catalysed by S-formylglutathione hydrolase: fghA (FIU90_04115).
- Formaldehyde => Formate. S-(Hydroxymethyl)glutathione + NAD+ <=> S-Formylglutathione + NADH + H+ (R06983, EC 1.1.1.284). Catalysed by S-(hydroxymethyl)glutathione dehydrogenase / alcohol dehydrogenase: flhA2 (FIU90_04125), FIU90_14605.

## Modules complete in this genome
- Serine biosynthesis, glycerate-3P => serine (M00020)
- Cysteine biosynthesis, serine => cysteine (M00021)
- Citrate cycle, first carbon oxidation, oxaloacetate => 2-oxoglutarate (M00010)
- Citrate cycle, second carbon oxidation, 2-oxoglutarate => oxaloacetate (M00011)
- Glyoxylate cycle (M00012)
- Glycolysis, core module involving three-carbon compounds (M00002)
- PRPP biosynthesis, ribose-5P => PRPP (M00005)
- Pentose phosphate pathway, non-oxidative phase, fructose-6P => ribose-5P (M00007)
- Entner-Doudoroff pathway, glucose-6P => glyceraldehyde-3P + pyruvate (M00008)
- Citrate cycle (TCA cycle, Krebs cycle) (M00009)
- Glycine cleavage system (M00621)
- CAM (Crassulacean acid metabolism), dark (M00168)
- Pyruvate oxidation, pyruvate => acetyl-CoA (M00307)
- CAM (Crassulacean acid metabolism), light (M00169)
